phenylalanine degradation in an organism or community that the file does not name
Subsystem of new_model_v3 (LewisLabUCSD/celegans_reconciliation), a genome-scale metabolic model of an organism or community that the file does not name. It holds 4 reactions and 6 genes.

1. Aromatic amino acid transferase, EC 2.6.1.1
   L-Glutamate + Phenylpyruvate <-> 2-Oxoglutarate + L-Phenylalanine  (cytosol)
   Genes: (T01C8.5) or (T01C8.4) or (C14F11.1) or (C14E2.2)
   Note: proteins: T01C8.5, T01C8.4, MONOMER909-666, C14E2.2

2. RXN909_56_c, EC 1.14.13.-
   H+ + Nicotinamide adenine dinucleotide - reduced + O2 + 2-Hydroxyphenylacetate -> H2O + Nicotinamide adenine dinucleotide + Homogentisate  (cytosol)

3. L-Phenylalanine:2-oxoglutarate aminotransferase, EC 2.6.1.5
   2-Oxoglutarate + L-Phenylalanine <-> L-Glutamate + Phenylpyruvate  (mitochondrion)
   Genes: F42D1.2
   Evidence: PMID 15338614, 17850180
   Note: proteins: F42D1.2

4. Aromatic amino acid transferase, EC 2.6.1.1
   L-Glutamate + Phenylpyruvate <-> 2-Oxoglutarate + L-Phenylalanine  (mitochondrion)
   Genes: (C44E4.3) or (C14F11.1)
   Note: proteins: C44E4.3, MONOMER909-666